Citrate cycle (TCA cycle) in an organism or community that the file does not name
Subsystem of Longilinea_sp (FreilichLab/Supplementary_methanogenesis), a genome-scale metabolic model of an organism or community that the file does not name. It holds 4 reactions and 7 genes.
The model file names no subsystems; reactions are grouped by the subsystem or pathway that their identifiers have in BiGG, VMH, KEGG or MetaCyc, so a group may be only a fragment of its pathway.

1. (S)-malate:NAD+ oxidoreductase, EC 1.1.1.299, 1.1.1.37
   NAD + L-Malate ⇌ Oxaloacetate + H+ + NADH  (cytosol_0)
   Genes: fig_6666666_929602_peg_2963

2. acetyl CoA oxaloacetate C acetyltransferase thioester hydrolysing, EC 2.3.3.1, 2.3.3.16, 2.3.3.3
   Oxaloacetate + Acetyl-CoA + H2O → H+ + Citrate + CoA  (cytosol_0)
   Genes: fig_6666666_929602_peg_48

3. S malate hydro lyase fumarate forming, EC 4.2.1.2
   L-Malate ⇌ Fumarate + H2O  (cytosol_0)
   Genes: fig_6666666_929602_peg_747

4. Succinate:CoA ligase (ADP-forming), EC 6.2.1.5
   Succinate + CoA + ATP ⇌ Phosphate + Succinyl-CoA + ADP  (cytosol_0)
   Genes: fig_6666666_929602_peg_1696 and fig_6666666_929602_peg_1695 and fig_6666666_929602_peg_233 and fig_6666666_929602_peg_234